Metabolic pathways - Kocuria palustris (part 6 of 6)
KEGG pathway kpl01100
Organism: Kocuria palustris (Prokaryotes > Bacteria > Actinomycetota > Kocuria)
The steps and any description are KEGG's general ones. This genome's genes are matched to them by orthology.

Further reactions:
3-Hydroxypimeloyl-CoA <=> 3-Oxopimeloyl-CoA. 3-Hydroxypimeloyl-CoA + NAD+ <=> 3-Oxopimeloyl-CoA + NADH + H+ (R05305, EC 1.1.1.35). Catalysed by 3-hydroxyacyl-CoA dehydrogenase / enoyl-CoA hydratase / 3-hydroxybutyryl-CoA epimerase: KPaMU14_03930.
Biotin <=> Biotinyl-5'-AMP. ATP + Biotin <=> Diphosphate + Biotinyl-5'-AMP (R01074, EC 6.3.4.15). Catalysed by BirA family transcriptional regulator, biotin operon repressor / biotin---[acetyl-CoA-carboxylase] ligase: KPaMU14_08920.
Biotinyl-5'-AMP <=> Holo-[carboxylase]. Biotinyl-5'-AMP + Apo-[carboxylase] <=> AMP + Holo-[carboxylase] (R05145, EC 6.3.4.15). Catalysed by BirA family transcriptional regulator, biotin operon repressor / biotin---[acetyl-CoA-carboxylase] ligase: KPaMU14_08920.
Urea <=> HCO3-. Urea + 2 H2O <=> HCO3- + 2 Ammonia (R13420, EC 3.5.1.5). Catalysed by urease subunit alpha: ureC (KPaMU14_05060); urease subunit beta: KPaMU14_05055; urease subunit gamma: KPaMU14_05050.
HCO3- <=> CO2. HCO3- + H+ <=> CO2 + H2O (R10092, EC 4.2.1.1). Catalysed by carbonic anhydrase: KPaMU14_09450.
ADP-glucose <=> alpha-Maltose 1-phosphate. ADP-glucose + D-Glucose 1-phosphate <=> ADP + alpha-Maltose 1-phosphate (R11530, EC 2.4.1.342). Catalysed by alpha-maltose-1-phosphate synthase: KPaMU14_06625.
alpha-Maltose 1-phosphate <=> Amylose. alpha-Maltose 1-phosphate + Amylose(n) <=> Orthophosphate + Amylose(n+2) (R09994, EC 2.4.99.16). Catalysed by starch synthase (maltosyl-transferring): KPaMU14_02140.
Starch <=> Dextrin. Starch <=> Dextrin + Maltose (R02112, EC 3.2.1.1). Catalysed by maltose alpha-D-glucosyltransferase / alpha-amylase: KPaMU14_02145.
Maltodextrin <=> Maltose. Maltodextrin + H2O <=> Maltose (R11262, EC 3.2.1.1). Catalysed by maltose alpha-D-glucosyltransferase / alpha-amylase: KPaMU14_02145.
Maltose <=> D-Glucose. Maltose + H2O <=> 2 D-Glucose (R00028, EC 3.2.1.20). Catalysed by alpha-glucosidase: KPaMU14_00265.
Maltose <=> alpha,alpha-Trehalose (R01557, EC 5.4.99.16). Catalysed by maltose alpha-D-glucosyltransferase / alpha-amylase: KPaMU14_02145.
Maltose <=> D-Glucose. Amylose + n D-Glucose <=> n Maltose (R05196, EC 2.4.1.25). Catalysed by 4-alpha-glucanotransferase: KPaMU14_10890.
4a-Hydroxytetrahydrobiopterin <=> Dihydrobiopterin. 4a-Hydroxytetrahydrobiopterin <=> Dihydrobiopterin + H2O (R04734, EC 4.2.1.96). Catalysed by 4a-hydroxytetrahydrobiopterin dehydratase: KPaMU14_00240.
Tetrahydrobiopterin <=> 7,8-Dihydrobiopterin. Tetrahydrobiopterin + NADP+ <=> 7,8-Dihydrobiopterin + NADPH + H+ (R11765, EC 1.5.1.3). Catalysed by dihydrofolate reductase: KPaMU14_10105.
L-Ornithine <=> L-Proline. L-Ornithine <=> L-Proline + Ammonia (R00671, EC 4.3.1.12). Catalysed by ornithine cyclodeaminase: KPaMU14_01900.
L-2,4-Diaminobutanoate <=> 1,3-Diaminopropane. L-2,4-Diaminobutanoate <=> 1,3-Diaminopropane + CO2 (R07650, EC 4.1.1.86). Catalysed by L-2,4-diaminobutyrate decarboxylase: KPaMU14_04950.
Reduced FMN <=> FMN. Reduced FMN + NADP+ <=> FMN + NADPH + H+ (R05706, EC 1.5.1.38). Catalysed by FMN reductase: KPaMU14_12450.
Formaldehyde <=> Formate. Formaldehyde + NAD+ + H2O <=> Formate + NADH + H+ (R00604, EC 1.2.1.46). Catalysed by glutathione-independent formaldehyde dehydrogenase: KPaMU14_03830.
5-Oxoproline <=> L-Glutamate. ATP + 5-Oxoproline + 2 H2O <=> ADP + Orthophosphate + L-Glutamate (R00251, EC 3.5.2.9). Catalysed by 5-oxoprolinase (ATP-hydrolysing) subunit A: KPaMU14_00150.
Propanoate <=> Propanoyl-CoA. ATP + Propanoate + CoA <=> AMP + Diphosphate + Propanoyl-CoA (R00925, EC 6.2.1.1, 6.2.1.17). Catalysed by acetyl-CoA synthetase: KPaMU14_01950, KPaMU14_05175, KPaMU14_10510; propionyl-CoA synthetase: prpE (KPaMU14_07705).
Propanoate <=> Propanoyl phosphate. ATP + Propanoate <=> ADP + Propanoyl phosphate (R01353, EC 2.7.2.1). Catalysed by acetate kinase: KPaMU14_11715.
D-Tagatose 6-phosphate <=> D-Tagatose 1,6-bisphosphate. D-Tagatose 6-phosphate + ATP <=> D-Tagatose 1,6-bisphosphate + ADP (R03236, EC 2.7.1.11). Catalysed by ATP-dependent phosphofructokinase / diphosphate-dependent phosphofructokinase: KPaMU14_10065.
Glycerone <=> Glycerone phosphate. Phosphoenolpyruvate + Glycerone <=> Pyruvate + Glycerone phosphate (R01012, EC 2.7.1.121). Catalysed by phosphoenolpyruvate---glycerone phosphotransferase subunit DhaK: KPaMU14_07070; phosphoenolpyruvate---glycerone phosphotransferase subunit DhaL: KPaMU14_07065.
4-Aminobutyraldehyde <=> 4-Aminobutanoate. 4-Aminobutyraldehyde + NADP+ + H2O <=> 4-Aminobutanoate + NADPH + H+ (R01986, EC 1.2.1.3). Catalysed by aldehyde dehydrogenase (NAD+): KPaMU14_05335, KPaMU14_05395.
4-Aminobutyraldehyde <=> 4-Aminobutanoate. 4-Aminobutyraldehyde + NAD+ + H2O <=> 4-Aminobutanoate + NADH + H+ (R02549, EC 1.2.1.3). Catalysed by aldehyde dehydrogenase (NAD+): KPaMU14_05335, KPaMU14_05395.
3,4-Dihydroxymandelaldehyde <=> 3,4-Dihydroxyphenylethyleneglycol. 3,4-Dihydroxyphenylethyleneglycol + NAD+ <=> 3,4-Dihydroxymandelaldehyde + NADH + H+ (R04880, EC 1.1.1.1). Catalysed by alcohol dehydrogenase, propanol-preferring: KPaMU14_08960.
Creatinine <=> Creatine. Creatinine + H2O <=> Creatine (R01884, EC 3.5.2.10). Catalysed by creatinine amidohydrolase: KPaMU14_07885.
L-Glutamate 5-semialdehyde <=> L-Glutamate. L-Glutamate 5-semialdehyde + NAD+ + H2O <=> L-Glutamate + NADH + H+ (R00245, EC 1.2.1.88). Catalysed by RHH-type transcriptional regulator, proline utilization regulon repressor / proline dehydrogenase / delta 1-pyrroline-5-carboxylate dehydrogenase: KPaMU14_11795.
UDP-L-arabinose <=> UDP-L-arabinofuranose (R09009, EC 5.4.99.9). Catalysed by UDP-galactopyranose mutase: KPaMU14_03770.
sn-Glycerol 3-phosphate <=> Glycerol. sn-Glycerol 3-phosphate + H2O <=> Glycerol + Orthophosphate (R00841, EC 3.1.3.21). Catalysed by glycerol-1-phosphatase: KPaMU14_07775.
sn-Glycerol 3-phosphate <=> Glycerone phosphate. sn-Glycerol 3-phosphate + NAD+ <=> Glycerone phosphate + NADH + H+ (R00842, EC 1.1.1.94). Catalysed by glycerol-3-phosphate dehydrogenase (NAD(P)+): KPaMU14_04470.
sn-Glycerol 3-phosphate <=> Glycerone phosphate. sn-Glycerol 3-phosphate + NADP+ <=> Glycerone phosphate + NADPH + H+ (R00844, EC 1.1.1.94). Catalysed by glycerol-3-phosphate dehydrogenase (NAD(P)+): KPaMU14_04470.
sn-Glycerol 3-phosphate <=> Glycerol. ATP + Glycerol <=> ADP + sn-Glycerol 3-phosphate (R00847, EC 2.7.1.30). Catalysed by glycerol kinase: glpK (KPaMU14_05615), glpK (KPaMU14_08400).
sn-Glycerol 3-phosphate <=> Glycerone phosphate. sn-Glycerol 3-phosphate + FAD <=> Glycerone phosphate + FADH2 (R00848, EC 1.1.5.3). Catalysed by glycerol-3-phosphate dehydrogenase: KPaMU14_05605, KPaMU14_08390.
Acylglycerone phosphate <=> O-Alkylglycerone phosphate. Acylglycerone phosphate + Long-chain alcohol <=> O-Alkylglycerone phosphate + Long-chain acid anion (R04311, EC 2.5.1.26). Catalysed by alkyldihydroxyacetonephosphate synthase: KPaMU14_02180.
1,2-Diacyl-sn-glycerol <=> Phosphatidate. ATP + 1,2-Diacyl-sn-glycerol <=> ADP + Phosphatidate (R02240, EC 2.7.1.107). Catalysed by diacylglycerol kinase (ATP): KPaMU14_01475, KPaMU14_04080.
N-Acetyl-D-glucosamine 6-phosphate <=> D-Glucosamine 6-phosphate. N-Acetyl-D-glucosamine 6-phosphate + H2O <=> D-Glucosamine 6-phosphate + Acetate (R02059, EC 3.5.1.25). Catalysed by N-acetylglucosamine-6-phosphate deacetylase: KPaMU14_00385.
CDP-diacylglycerol <=> Phosphatidylglycerophosphate. CDP-diacylglycerol + sn-Glycerol 3-phosphate <=> CMP + Phosphatidylglycerophosphate (R01801, EC 2.7.8.5). Catalysed by CDP-diacylglycerol---glycerol-3-phosphate 3-phosphatidyltransferase: KPaMU14_08045.
CDP-diacylglycerol + Phosphatidylglycerol <=> Cardiolipin. Phosphatidylglycerol + CDP-diacylglycerol <=> Cardiolipin + CMP (R02030, EC 2.7.8.41). Catalysed by cardiolipin synthase (CMP-forming): KPaMU14_10645.
Cardiolipin <=> Phosphatidylglycerol. 2 Phosphatidylglycerol <=> Cardiolipin + Glycerol (R07390, EC 2.7.8.-). Catalysed by cardiolipin synthase A/B: KPaMU14_00560.
D-Glucose 6-phosphate <=> D-Fructose 6-phosphate (R00771, EC 5.3.1.9). Catalysed by glucose-6-phosphate isomerase: KPaMU14_06160.
D-Ornithine <=> D-Arginine. D-Arginine + H2O <=> D-Ornithine + Urea (R02458, EC 3.5.3.10). Catalysed by guanidinobutyrase / D-arginase: KPaMU14_03960.
Glutathione <=> Cys-Gly. Glutathione + H2O <=> Cys-Gly + L-Glutamate (R00494, EC 3.4.19.13). Catalysed by gamma-glutamyltranspeptidase / glutathione hydrolase: KPaMU14_06535.
Cys-Gly <=> Glycine + L-Cysteine. Cys-Gly + H2O <=> L-Cysteine + Glycine (R00899, EC 3.4.11.1, 3.4.11.2). Catalysed by leucyl aminopeptidase: KPaMU14_07095; aminopeptidase N: KPaMU14_04985, KPaMU14_06650.
Glutathione <=> (5-L-Glutamyl)-L-amino acid. Glutathione + L-Amino acid <=> Cys-Gly + (5-L-Glutamyl)-L-amino acid (R01262, EC 2.3.2.2). Catalysed by gamma-glutamyltranspeptidase / glutathione hydrolase: KPaMU14_06535.
R-S-Glutathione <=> R-S-Cysteinylglycine. R-S-Glutathione + H2O <=> R-S-Cysteinylglycine + L-Glutamate (R03916, EC 2.3.2.2). Catalysed by gamma-glutamyltranspeptidase / glutathione hydrolase: KPaMU14_06535.
R-S-Cysteinylglycine <=> S-Substituted L-cysteine. R-S-Cysteinylglycine + H2O <=> S-Substituted L-cysteine + Glycine (R04951, EC 3.4.11.1, 3.4.11.2). Catalysed by leucyl aminopeptidase: KPaMU14_07095; aminopeptidase N: KPaMU14_04985, KPaMU14_06650.
Glutathione disulfide <=> Glutathione. Hydrogen peroxide + 2 Glutathione <=> Glutathione disulfide + 2 H2O (R00274, EC 1.11.1.9). Catalysed by glutathione peroxidase: KPaMU14_00840.
Nitroalkane <=> Nitrite. Ethylnitronate + Oxygen + Reduced FMN <=> Acetaldehyde + Nitrite + FMN + H2O (R00025, EC 1.13.12.16). Catalysed by nitronate monooxygenase: KPaMU14_03380.
(R)-Malate <=> Pyruvate. (R)-Malate + NAD+ <=> Pyruvate + CO2 + NADH + H+ (R00215, EC 1.1.1.83). Catalysed by tartrate dehydrogenase/decarboxylase / D-malate dehydrogenase: KPaMU14_05350.
Formamide <=> Ammonia. Formamide + H2O <=> Formate + Ammonia (R00524, EC 3.5.1.49). Catalysed by formamidase: KPaMU14_07450.
ITP <=> IMP. ITP + H2O <=> IMP + Diphosphate (R00720, EC 3.6.1.66). Catalysed by XTP/dITP diphosphohydrolase: KPaMU14_04305.
ITP <=> IDP. ATP + IDP <=> ADP + ITP (R00722, EC 2.7.4.6). Catalysed by nucleoside-diphosphate kinase: KPaMU14_05170.
Ethanol <=> Acetaldehyde. Ethanol + NAD+ <=> Acetaldehyde + NADH + H+ (R00754, EC 1.1.1.1). Catalysed by alcohol dehydrogenase, propanol-preferring: KPaMU14_08960.
Mannitol <=> D-Fructose. Mannitol + NAD+ <=> D-Fructose + NADH + H+ (R00868, EC 1.1.1.67). Catalysed by mannitol 2-dehydrogenase: KPaMU14_00795.
D-Sorbitol <=> D-Fructose. D-Sorbitol + NAD+ <=> D-Fructose + NADH + H+ (R00875, EC 1.1.1.14). Catalysed by L-iditol 2-dehydrogenase: KPaMU14_00825.
Dolichyl phosphate D-mannose <=> GDP-mannose + Dolichyl phosphate. GDP-mannose + Dolichyl phosphate <=> GDP + Dolichyl phosphate D-mannose (R01009, EC 2.4.1.83). Catalysed by dolichol-phosphate mannosyltransferase: KPaMU14_06415.
D-Ribose <=> D-Ribose 5-phosphate. ATP + D-Ribose <=> ADP + D-Ribose 5-phosphate (R01051, EC 2.7.1.15). Catalysed by ribokinase: KPaMU14_01410.
O-Acetyl-L-homoserine <=> L-Homocysteine. O-Acetyl-L-homoserine + Hydrogen sulfide <=> L-Homocysteine + Acetate (R01287, EC 2.5.1.49). Catalysed by O-acetylhomoserine (thiol)-lyase: KPaMU14_00920, KPaMU14_01945, KPaMU14_08830.
Deoxycytidine <=> dCMP. dCMP + H2O <=> Deoxycytidine + Orthophosphate (R01664, EC 3.1.3.5). Catalysed by 5'-nucleotidase: KPaMU14_01875.
O-Acetyl-L-homoserine <=> L-Homoserine. Acetyl-CoA + L-Homoserine <=> CoA + O-Acetyl-L-homoserine (R01776, EC 2.3.1.31). Catalysed by homoserine O-acetyltransferase/O-succinyltransferase: KPaMU14_08825.
Quinate <=> 3-Dehydroquinate. Quinate + NAD+ <=> 3-Dehydroquinate + NADH + H+ (R01872, EC 1.1.1.24). Catalysed by quinate/shikimate dehydrogenase (NAD+): KPaMU14_10570.
O-Acetyl-L-homoserine <=> L-Homocysteine. O-Acetyl-L-homoserine + Thiosulfate + Thioredoxin + H+ <=> L-Homocysteine + Sulfite + Thioredoxin disulfide + Acetate (R02026). Catalysed by cystathionine gamma-synthase: KPaMU14_00925, KPaMU14_02070; O-acetylhomoserine (thiol)-lyase: KPaMU14_00920, KPaMU14_01945, KPaMU14_08830.
Imidazole-4-acetaldehyde <=> Imidazole-4-acetate. Imidazole-4-acetaldehyde + NAD+ + H2O <=> Imidazole-4-acetate + NADH + H+ (R04065, EC 1.2.1.3). Catalysed by aldehyde dehydrogenase (NAD+): KPaMU14_05335, KPaMU14_05395.
D-Mannitol 1-phosphate <=> D-Fructose 6-phosphate. D-Mannitol 1-phosphate + NAD+ <=> D-Fructose 6-phosphate + NADH + H+ (R00758, EC 1.1.1.17). Catalysed by mannitol-1-phosphate 5-dehydrogenase: KPaMU14_11460.
Nicotinamide-beta-riboside <=> Nicotinamide. Nicotinamide-beta-riboside + Orthophosphate <=> Nicotinamide + alpha-D-Ribose 1-phosphate (R02294, EC 2.4.2.1). Catalysed by purine-nucleoside phosphorylase: KPaMU14_09055.
Nicotinamide-beta-riboside <=> Nicotinamide D-ribonucleotide. Nicotinamide D-ribonucleotide + H2O <=> Nicotinamide-beta-riboside + Orthophosphate (R02323, EC 3.1.3.5). Catalysed by 5'-nucleotidase: KPaMU14_01875.
Nicotinamide D-ribonucleotide <=> NAD+. NAD+ + H2O <=> AMP + Nicotinamide D-ribonucleotide (R00103, EC 3.6.1.22). Catalysed by NAD+ diphosphatase: KPaMU14_03605.
Nicotinamide D-ribonucleotide <=> NAD+. ATP + Nicotinamide D-ribonucleotide <=> Diphosphate + NAD+ (R00137, EC 2.7.7.18). Catalysed by nicotinate-nucleotide adenylyltransferase: KPaMU14_05240.
Nicotinamide D-ribonucleotide <=> Nicotinate D-ribonucleotide. Nicotinamide D-ribonucleotide + H2O <=> Nicotinate D-ribonucleotide + Ammonia (R02322, EC 3.5.1.42). Catalysed by nicotinamide-nucleotide amidase: KPaMU14_08040.
Deoxycytidine <=> Deoxyuridine. Deoxycytidine + H2O <=> Deoxyuridine + Ammonia (R02485, EC 3.5.4.5). Catalysed by cytidine deaminase: KPaMU14_02600.
Deoxyuridine <=> dUMP. ATP + Deoxyuridine <=> ADP + dUMP (R02099, EC 2.7.1.21). Catalysed by thymidine kinase: KPaMU14_02360.
Deoxyuridine <=> dUMP. dUMP + H2O <=> Deoxyuridine + Orthophosphate (R02102, EC 3.1.3.5). Catalysed by 5'-nucleotidase: KPaMU14_01875.
Deoxyuridine <=> Uracil. Deoxyuridine + Orthophosphate <=> Uracil + 2-Deoxy-D-ribose 1-phosphate (R02484, EC 2.4.2.4, 2.4.2.1). Catalysed by thymidine phosphorylase: KPaMU14_02605; purine-nucleoside phosphorylase: KPaMU14_09055.
Mannitol <=> D-Mannitol 1-phosphate. Protein N(pi)-phospho-L-histidine + Mannitol <=> Protein histidine + D-Mannitol 1-phosphate (R02704, EC 2.7.1.197). Catalysed by mannitol PTS system EIICBA or EIICB component: KPaMU14_11465.
beta-D-Fructose 6-phosphate <=> alpha-D-Glucose 6-phosphate. alpha-D-Glucose 6-phosphate <=> beta-D-Fructose 6-phosphate (R02740, EC 5.3.1.9). Catalysed by glucose-6-phosphate isomerase: KPaMU14_06160.
2-Deoxy-D-ribose 5-phosphate <=> D-Glyceraldehyde 3-phosphate. 2-Deoxy-D-ribose 5-phosphate <=> D-Glyceraldehyde 3-phosphate + Acetaldehyde (R01066, EC 4.1.2.4). Catalysed by deoxyribose-phosphate aldolase: KPaMU14_09175.
2-Deoxy-D-ribose 5-phosphate <=> Deoxyribose. 2-Deoxy-D-ribose 5-phosphate + ADP <=> Deoxyribose + ATP (R02750, EC 2.7.1.15). Catalysed by ribokinase: KPaMU14_01410.
3-Oxoacyl-[acyl-carrier protein] <=> (3R)-3-Hydroxyacyl-[acyl-carrier protein]. (3R)-3-Hydroxyacyl-[acyl-carrier protein] + NADP+ <=> 3-Oxoacyl-[acyl-carrier protein] + NADPH + H+ (R02767, EC 1.1.1.100). Catalysed by 3-oxoacyl-[acyl-carrier protein] reductase: KPaMU14_06295, fabG, KPaMU14_08885, KPaMU14_09130.
(3R)-3-Hydroxyacyl-[acyl-carrier protein] <=> trans-2,3-Dehydroacyl-[acyl-carrier protein]. (3R)-3-Hydroxyacyl-[acyl-carrier protein] <=> trans-2,3-Dehydroacyl-[acyl-carrier protein] + H2O (R10208, EC 4.2.1.59). Catalysed by 3-hydroxyacyl-[acyl-carrier-protein] dehydratase: KPaMU14_09115.
UDP-N-acetylmuramoyl-L-alanine <=> UDP-N-acetylmuramoyl-L-alanyl-D-glutamate. ATP + UDP-N-acetylmuramoyl-L-alanine + D-Glutamate <=> ADP + Orthophosphate + UDP-N-acetylmuramoyl-L-alanyl-D-glutamate (R02783, EC 6.3.2.9). Catalysed by UDP-N-acetylmuramoylalanine--D-glutamate ligase: murD (KPaMU14_07245).
UDP-N-acetylmuramoyl-L-alanyl-gamma-D-glutamyl-L-lysine <=> UDPMurNAc(oyl-L-Ala-D-gamma-Glu-L-Lys-D-Ala-D-Ala). ATP + UDP-N-acetylmuramoyl-L-alanyl-gamma-D-glutamyl-L-lysine + D-Alanyl-D-alanine <=> ADP + Orthophosphate + UDPMurNAc(oyl-L-Ala-D-gamma-Glu-L-Lys-D-Ala-D-Ala) (R04573, EC 6.3.2.10). Catalysed by UDP-N-acetylmuramoyl-tripeptide--D-alanyl-D-alanine ligase: KPaMU14_07255.
UDPMurNAc(oyl-L-Ala-D-gamma-Glu-L-Lys-D-Ala-D-Ala) <=> MurAc(oyl-L-Ala-D-gamma-Glu-L-Lys-D-Ala-D-Ala)-diphospho-undecaprenol. UDPMurNAc(oyl-L-Ala-D-gamma-Glu-L-Lys-D-Ala-D-Ala) + di-trans,poly-cis-Undecaprenyl phosphate <=> UMP + MurAc(oyl-L-Ala-D-gamma-Glu-L-Lys-D-Ala-D-Ala)-diphospho-undecaprenol (R05629, EC 2.7.8.13). Catalysed by phospho-N-acetylmuramoyl-pentapeptide-transferase: KPaMU14_07250.
MurAc(oyl-L-Ala-D-gamma-Glu-L-Lys-D-Ala-D-Ala)-diphospho-undecaprenol <=> Undecaprenyl-diphospho-N-acetylmuramoyl-(N-acetylglucosamine)-L-alanyl-gamma-D-glutamyl-L-lysyl-D-alanyl-D-alanine. MurAc(oyl-L-Ala-D-gamma-Glu-L-Lys-D-Ala-D-Ala)-diphospho-undecaprenol + UDP-N-acetyl-alpha-D-glucosamine <=> Undecaprenyl-diphospho-N-acetylmuramoyl-(N-acetylglucosamine)-L-alanyl-gamma-D-glutamyl-L-lysyl-D-alanyl-D-alanine + UDP (R05662, EC 2.4.1.227). Catalysed by UDP-N-acetylglucosamine--N-acetylmuramyl-(pentapeptide) pyrophosphoryl-undecaprenol N-acetylglucosamine transferase: KPaMU14_07235.
Undecaprenyl-diphospho-N-acetylmuramoyl-(N-acetylglucosamine)-L-alanyl-gamma-D-glutamyl-L-lysyl-D-alanyl-D-alanine <=> Undecaprenyl-diphospho-N-acetylmuramoyl-(N-acetylglucosamine)-L-alanyl-D-isoglutaminyl-L-lysyl-D-alanyl-D-alanine. ATP + Undecaprenyl-diphospho-N-acetylmuramoyl-(N-acetylglucosamine)-L-alanyl-gamma-D-glutamyl-L-lysyl-D-alanyl-D-alanine + Ammonia <=> ADP + Orthophosphate + Undecaprenyl-diphospho-N-acetylmuramoyl-(N-acetylglucosamine)-L-alanyl-D-isoglutaminyl-L-lysyl-D-alanyl-D-alanine (R05030, EC 6.3.5.13). Catalysed by lipid II isoglutaminyl synthase (glutamine-hydrolysing): KPaMU14_05520; lipid II isoglutaminyl synthase (glutamine-hydrolysing): KPaMU14_05515.
XTP <=> Xanthosine 5'-phosphate. XTP + H2O <=> Xanthosine 5'-phosphate + Diphosphate (R02720, EC 3.6.1.66). Catalysed by XTP/dITP diphosphohydrolase: KPaMU14_04305.
Pantetheine <=> Pantetheine 4'-phosphate. ATP + Pantetheine <=> ADP + Pantetheine 4'-phosphate (R02971, EC 2.7.1.33). Catalysed by type I pantothenate kinase: KPaMU14_09740.
3-Mercaptolactate <=> Mercaptopyruvate. 3-Mercaptolactate + NAD+ <=> Mercaptopyruvate + NADH + H+ (R03104, EC 1.1.1.27). Catalysed by L-lactate dehydrogenase: KPaMU14_12135.
UDP-N-acetylmuramoyl-L-alanine <=> UDP-N-acetylmuramate. ATP + UDP-N-acetylmuramate + L-Alanine <=> ADP + Orthophosphate + UDP-N-acetylmuramoyl-L-alanine (R03193, EC 6.3.2.8). Catalysed by UDP-N-acetylmuramate--alanine ligase: KPaMU14_07230.
O-Acetyl-L-homoserine <=> L-Cystathionine. O-Acetyl-L-homoserine + L-Cysteine <=> L-Cystathionine + Acetate (R03217, EC 2.5.1.48). Catalysed by cystathionine gamma-synthase: KPaMU14_00925, KPaMU14_02070.
4-Trimethylammoniobutanal <=> 4-Trimethylammoniobutanoate. 4-Trimethylammoniobutanal + NAD+ + H2O <=> 4-Trimethylammoniobutanoate + NADH + H+ (R03283, EC 1.2.1.3). Catalysed by aldehyde dehydrogenase (NAD+): KPaMU14_05335, KPaMU14_05395.
2-Carboxy-2,5-dihydro-5-oxofuran-2-acetate <=> 3-Carboxy-cis,cis-muconate (R03307, EC 5.5.1.2). Catalysed by 3-carboxy-cis,cis-muconate cycloisomerase: KPaMU14_09970.
3-Carboxy-cis,cis-muconate <=> 3,4-Dihydroxybenzoate. 3,4-Dihydroxybenzoate + Oxygen <=> 3-Carboxy-cis,cis-muconate (R01631, EC 1.13.11.3). Catalysed by protocatechuate 3,4-dioxygenase, alpha subunit: KPaMU14_09975; protocatechuate 3,4-dioxygenase, beta subunit: KPaMU14_09980.
2-Carboxy-2,5-dihydro-5-oxofuran-2-acetate <=> 2-Oxo-2,3-dihydrofuran-5-acetate. 2-Carboxy-2,5-dihydro-5-oxofuran-2-acetate <=> 2-Oxo-2,3-dihydrofuran-5-acetate + CO2 (R03470, EC 4.1.1.44). Catalysed by 3-oxoadipate enol-lactonase / 4-carboxymuconolactone decarboxylase: KPaMU14_09965.
Carbamate <=> Carbamoyl phosphate. ATP + Carbamate <=> ADP + Carbamoyl phosphate (R01395, EC 6.3.5.5). Catalysed by carbamoyl-phosphate synthase large subunit: carB; carbamoyl-phosphate synthase small subunit: KPaMU14_05705.
D-Allose 6-phosphate <=> D-Allulose 6-phosphate (R09030, EC 5.3.1.6). Catalysed by ribose 5-phosphate isomerase B: KPaMU14_00725, KPaMU14_04990.
L-Selenocysteine <=> L-Alanine + Hydrogen selenide. L-Selenocysteine + Reduced acceptor <=> Hydrogen selenide + L-Alanine + Acceptor (R03599, EC 4.4.1.16). Catalysed by cysteine desulfurase / selenocysteine lyase: KPaMU14_09290.
Phylloquinone <=> Phylloquinol. Phylloquinone + NADH + H+ <=> Phylloquinol + NAD+ (R03816, EC 1.6.5.2). Catalysed by NAD(P)H dehydrogenase (quinone): KPaMU14_05295.
Glutaminyl-tRNA <=> L-Glutamyl-tRNA(Gln). Glutaminyl-tRNA + L-Glutamate + Orthophosphate + ADP <=> L-Glutamyl-tRNA(Gln) + L-Glutamine + ATP + H2O (R03905, EC 6.3.5.7). Catalysed by aspartyl-tRNA(Asn)/glutamyl-tRNA(Gln) amidotransferase subunit A: KPaMU14_08855; aspartyl-tRNA(Asn)/glutamyl-tRNA(Gln) amidotransferase subunit B: KPaMU14_08850; aspartyl-tRNA(Asn)/glutamyl-tRNA(Gln) amidotransferase subunit C: KPaMU14_08860.
3-Hydroxyisovaleryl-CoA <=> 3-Methylcrotonyl-CoA. 3-Hydroxyisovaleryl-CoA <=> 3-Methylcrotonyl-CoA + H2O (R04137, EC 4.2.1.17). Catalysed by enoyl-CoA hydratase: KPaMU14_03155; 3-hydroxyacyl-CoA dehydrogenase / enoyl-CoA hydratase / 3-hydroxybutyryl-CoA epimerase: KPaMU14_03930.
(2S,3S)-3-Hydroxy-2-methylbutanoyl-CoA <=> 2-Methylacetoacetyl-CoA. (2S,3S)-3-Hydroxy-2-methylbutanoyl-CoA + NAD+ <=> 2-Methylacetoacetyl-CoA + NADH + H+ (R04203, EC 1.1.1.35). Catalysed by 3-hydroxyacyl-CoA dehydrogenase / enoyl-CoA hydratase / 3-hydroxybutyryl-CoA epimerase: KPaMU14_03930.
(2S,3S)-3-Hydroxy-2-methylbutanoyl-CoA <=> 2-Methylbut-2-enoyl-CoA. (2S,3S)-3-Hydroxy-2-methylbutanoyl-CoA <=> 2-Methylbut-2-enoyl-CoA + H2O (R04204, EC 4.2.1.17). Catalysed by enoyl-CoA hydratase: KPaMU14_03155; 3-hydroxyacyl-CoA dehydrogenase / enoyl-CoA hydratase / 3-hydroxybutyryl-CoA epimerase: KPaMU14_03930.
2-Methylbut-2-enoyl-CoA <=> (S)-2-Methylbutanoyl-CoA. (S)-2-Methylbutanoyl-CoA + Acceptor <=> 2-Methylbut-2-enoyl-CoA + Reduced acceptor (R03172, EC 1.3.8.7). Catalysed by acyl-CoA dehydrogenase: KPaMU14_09255.
Phenylpropanoate <=> cis-3-(Carboxy-ethyl)-3,5-cyclo-hexadiene-1,2-diol. Phenylpropanoate + Oxygen + NADH + H+ <=> cis-3-(Carboxy-ethyl)-3,5-cyclo-hexadiene-1,2-diol + NAD+ (R06782, EC 1.14.12.19). Catalysed by 3-phenylpropionate/trans-cinnamate dioxygenase ferredoxin reductase component: KPaMU14_05385.
5-Hydroxyindoleacetaldehyde <=> 5-Hydroxyindoleacetate. 5-Hydroxyindoleacetaldehyde + NAD+ + H2O <=> 5-Hydroxyindoleacetate + H+ + NADH (R04903, EC 1.2.1.3). Catalysed by aldehyde dehydrogenase (NAD+): KPaMU14_05335, KPaMU14_05395.
L-Selenocysteine <=> L-Selenocystathionine. O-Phosphorylhomoserine + L-Selenocysteine <=> L-Selenocystathionine + Orthophosphate (R04944, EC 2.5.1.48). Catalysed by cystathionine gamma-synthase: KPaMU14_00925, KPaMU14_02070.
Selenohomocysteine <=> L-Selenomethionine. Selenohomocysteine + 5-Methyltetrahydropteroyltri-L-glutamate <=> L-Selenomethionine + Tetrahydropteroyltri-L-glutamate (R09365, EC 2.1.1.14). Catalysed by 5-methyltetrahydropteroyltriglutamate--homocysteine methyltransferase: KPaMU14_11395, KPaMU14_11400, KPaMU14_11445.
L-Selenomethionine <=> Selenomethionyl-tRNA(Met). ATP + L-Selenomethionine + tRNA(Met) <=> AMP + Diphosphate + Selenomethionyl-tRNA(Met) (R04773, EC 6.1.1.10). Catalysed by methionyl-tRNA synthetase: KPaMU14_04395.
L-Selenocysteine <=> L-Selenocystathionine. O-Succinyl-L-homoserine + L-Selenocysteine <=> L-Selenocystathionine + Succinate (R04946, EC 2.5.1.48). Catalysed by cystathionine gamma-synthase: KPaMU14_00925, KPaMU14_02070.
trans-3-Chloroacrylic acid <=> trans-3-Chloroallyl aldehyde. trans-3-Chloroallyl aldehyde + H2O <=> trans-3-Chloroacrylic acid + 2 H+ (R05237, EC 1.2.1.3). Catalysed by aldehyde dehydrogenase (NAD+): KPaMU14_05335, KPaMU14_05395.
trans-3-Chloroallyl aldehyde <=> trans-3-Chloro-2-propene-1-ol. trans-3-Chloro-2-propene-1-ol + NAD+ <=> trans-3-Chloroallyl aldehyde + NADH + H+ (R05233, EC 1.1.1.1). Catalysed by alcohol dehydrogenase, propanol-preferring: KPaMU14_08960.
cis-3-Chloroacrylic acid <=> cis-3-Chloroallyl aldehyde. cis-3-Chloroallyl aldehyde + H2O <=> cis-3-Chloroacrylic acid + 2 H+ (R05238, EC 1.2.1.3). Catalysed by aldehyde dehydrogenase (NAD+): KPaMU14_05335, KPaMU14_05395.
cis-3-Chloroallyl aldehyde <=> cis-3-Chloro-2-propene-1-ol. cis-3-Chloro-2-propene-1-ol + NAD+ <=> cis-3-Chloroallyl aldehyde + NADH + H+ (R05234, EC 1.1.1.1). Catalysed by alcohol dehydrogenase, propanol-preferring: KPaMU14_08960.
Chloroacetic acid <=> Chloroacetaldehyde. Chloroacetaldehyde + NAD+ + H2O <=> Chloroacetic acid + NADH + H+ (R05286, EC 1.2.1.3). Catalysed by aldehyde dehydrogenase (NAD+): KPaMU14_05335, KPaMU14_05395.
2-Chloromaleylacetate <=> 2-Maleylacetate. 2-Chloromaleylacetate + NADH <=> 2-Maleylacetate + NAD+ + Cl- (R05355, EC 1.3.1.32). Catalysed by maleylacetate reductase: KPaMU14_06550.
4-Chlorophenol <=> 4-Chlorocatechol. 4-Chlorophenol + Oxygen + NADPH + H+ <=> 4-Chlorocatechol + NADP+ + H2O (R05441, EC 1.14.13.20). Catalysed by 2,4-dichlorophenol 6-monooxygenase: KPaMU14_06545.
(R,R)-Tartaric acid <=> 2-Hydroxy-3-oxosuccinate. (R,R)-Tartaric acid + NAD+ <=> 2-Hydroxy-3-oxosuccinate + NADH + H+ (R06180, EC 1.1.1.93). Catalysed by tartrate dehydrogenase/decarboxylase / D-malate dehydrogenase: KPaMU14_05350.
(R)-Lipoate <=> Lipoyl-AMP. ATP + (R)-Lipoate <=> Diphosphate + Lipoyl-AMP (R07770, EC 6.3.1.20). Catalysed by lipoate---protein ligase: KPaMU14_08970.
2-Fluorobenzoate <=> 2-Fluorocyclohexadiene-cis,cis-1,2-diol-1-carboxylate. 2-Fluorobenzoate + NADH + H+ + Oxygen <=> 2-Fluorocyclohexadiene-cis,cis-1,2-diol-1-carboxylate + NAD+ (R08100, EC 1.14.12.10). Catalysed by benzoate/toluate 1,2-dioxygenase subunit alpha: KPaMU14_10920; benzoate/toluate 1,2-dioxygenase subunit beta: KPaMU14_10925; benzoate/toluate 1,2-dioxygenase reductase component: KPaMU14_10930.
3-Fluorobenzoate <=> 5-Fluorocyclohexadiene-cis,cis-1,2-diol-1-carboxylate. 3-Fluorobenzoate + NADH + H+ + Oxygen <=> 5-Fluorocyclohexadiene-cis,cis-1,2-diol-1-carboxylate + NAD+ (R08109, EC 1.14.12.10). Catalysed by benzoate/toluate 1,2-dioxygenase subunit alpha: KPaMU14_10920; benzoate/toluate 1,2-dioxygenase subunit beta: KPaMU14_10925; benzoate/toluate 1,2-dioxygenase reductase component: KPaMU14_10930.
5-Fluorocyclohexadiene-cis,cis-1,2-diol-1-carboxylate <=> 4-Fluorocatechol. 5-Fluorocyclohexadiene-cis,cis-1,2-diol-1-carboxylate + NAD+ <=> 4-Fluorocatechol + NADH + CO2 + H+ (R08112, EC 1.3.1.25). Catalysed by dihydroxycyclohexadiene carboxylate dehydrogenase: benD.
4-Fluorocatechol <=> 3-Fluoro-cis,cis-muconate. 4-Fluorocatechol + Oxygen <=> 3-Fluoro-cis,cis-muconate (R08115, EC 1.13.11.1). Catalysed by catechol 1,2-dioxygenase: KPaMU14_10915.
4-Fluorobenzoate <=> 4-Fluorocyclohexadiene-cis,cis-1,2-diol-1-carboxylate. 4-Fluorobenzoate + NADH + H+ + Oxygen <=> 4-Fluorocyclohexadiene-cis,cis-1,2-diol-1-carboxylate + NAD+ (R08110, EC 1.14.12.10). Catalysed by benzoate/toluate 1,2-dioxygenase subunit alpha: KPaMU14_10920; benzoate/toluate 1,2-dioxygenase subunit beta: KPaMU14_10925; benzoate/toluate 1,2-dioxygenase reductase component: KPaMU14_10930.
4-Fluorocyclohexadiene-cis,cis-1,2-diol-1-carboxylate <=> 4-Fluorocatechol. 4-Fluorocyclohexadiene-cis,cis-1,2-diol-1-carboxylate + NAD+ <=> 4-Fluorocatechol + NADH + CO2 + H+ (R08113, EC 1.3.1.25). Catalysed by dihydroxycyclohexadiene carboxylate dehydrogenase: benD.
(S)-2-Aminobutanoate <=> 2-Oxobutanoate. (S)-2-Aminobutanoate + 2-Oxoglutarate <=> 2-Oxobutanoate + L-Glutamate (R10991, EC 2.6.1.42). Catalysed by branched-chain amino acid aminotransferase: KPaMU14_04405.
(R)-Lipoate <=> Enzyme N6-(lipoyl)lysine. ATP + (R)-Lipoate + [Lipoyl-carrier protein]-L-lysine <=> Protein N6-(lipoyl)lysine + AMP + Diphosphate (R11143, EC 6.3.1.20). Catalysed by lipoate---protein ligase: KPaMU14_08970.
(R)-Lipoate <=> Lipoylprotein. ATP + (R)-Lipoate + Glycine cleavage system H <=> Lipoylprotein + AMP + Diphosphate (R12433, EC 6.3.1.20). Catalysed by lipoate---protein ligase: KPaMU14_08970.
Dihydrolipoate <=> Dihydrolipoyl-AMP. ATP + Dihydrolipoate <=> Dihydrolipoyl-AMP + Diphosphate (R12434). Catalysed by lipoate---protein ligase: KPaMU14_08970.
Acyl-[acyl-carrier protein] + Malonyl-[acyl-carrier protein] <=> 3-Oxoacyl-[acyl-carrier protein] + CO2 + Acyl-carrier protein (R02768, EC 2.3.1.179). Catalysed by 3-oxoacyl-[acyl-carrier-protein] synthase II: KPaMU14_04700, KPaMU14_09095, KPaMU14_09110.

Other genes on the map:
KPaMU14_04195: ATP synthase F0F1 subunit A [K02108]
KPaMU14_04205: ATP synthase F0F1 subunit B [K02109]
KPaMU14_04200: ATP synthase subunit C [K02110]
KPaMU14_04215: ATP synthase F0F1 subunit alpha [K02111; EC 7.1.2.2, 7.2.2.1]
KPaMU14_04225: ATP F0F1 synthase subunit beta [K02112; EC 7.1.2.2, 7.2.2.1]
KPaMU14_04210: hypothetical protein [K02113]
KPaMU14_04230: ATP synthase F0F1 subunit epsilon [K02114]
KPaMU14_04220: ATP synthase F0F1 subunit gamma [K02115]
KPaMU14_05905: cytochrome C oxidase subunit II [K02275; EC 7.1.1.9]
KPaMU14_06795: cytochrome B [K02276; EC 7.1.1.9]
KPaMU14_00380: multidrug transporter [K02564; EC 3.5.99.6]
KPaMU14_07265: peptidoglycan glycosyltransferase [K03587; EC 3.4.16.4]
KPaMU14_06260: Rieske (2Fe-2S) protein [K03862; EC 1.14.13.82]
KPaMU14_06255: flavodoxin [K03863]
KPaMU14_02650: NADH dehydrogenase [K03885; EC 1.6.5.9]
KPaMU14_08305: 6-phosphogluconate dehydrogenase [K03885; EC 1.6.5.9]
KPaMU14_06800: cystathionine beta-lyase [K03889; EC 7.1.1.8]
KPaMU14_06805: ubiquinol-cytochrome C reductase [K03890; EC 7.1.1.8]
KPaMU14_06810: ubiquinol-cytochrome c reductase cytochrome b subunit [K03891; EC 7.1.1.8]
KPaMU14_01015: peptidoglycan glycosyltransferase [K05364]
KPaMU14_09745: D-alanyl-D-alanine carboxypeptidase [K07260; EC 3.4.17.14]
KPaMU14_11330: hypothetical protein [K14340; EC 2.4.1.-]
KPaMU14_05915: cytochrome C oxidase subunit IV [K27109; EC 7.1.1.9]

Modules complete in this genome:
Valine/isoleucine biosynthesis, pyruvate => valine / 2-oxobutanoate => isoleucine (M00019)
Serine biosynthesis, glycerate-3P => serine (M00020)
Cysteine biosynthesis, serine => cysteine (M00021)
Tetrahydrofolate biosynthesis, GTP => THF (M00126)
C10-C20 isoprenoid biosynthesis, bacteria (M00364)
C10-C20 isoprenoid biosynthesis, archaea (M00365)
Histidine biosynthesis, PRPP => histidine (M00026)
Ornithine biosynthesis, glutamate => ornithine (M00028)
Adenine ribonucleotide biosynthesis, IMP => ADP,ATP (M00049)
Guanine ribonucleotide biosynthesis, IMP => GDP,GTP (M00050)
Pyrimidine ribonucleotide biosynthesis, UMP => UDP/UTP,CDP/CTP (M00052)
Deoxyribonucleotide biosynthesis, ADP/GDP/CDP/UDP => dATP/dGTP/dCTP/dUTP (M00053)
beta-Oxidation, acyl-CoA synthesis (M00086)
Formaldehyde assimilation, ribulose monophosphate pathway (M00345)
Succinate dehydrogenase, prokaryotes (M00149)
Citrate cycle, first carbon oxidation, oxaloacetate => 2-oxoglutarate (M00010)
Citrate cycle, second carbon oxidation, 2-oxoglutarate => oxaloacetate (M00011)
Glycolysis, core module involving three-carbon compounds (M00002)
Gluconeogenesis, oxaloacetate => fructose-6P (M00003)
Pentose phosphate pathway (Pentose phosphate cycle) (M00004)
PRPP biosynthesis, ribose-5P => PRPP (M00005)
Pentose phosphate pathway, oxidative phase, glucose-6P => ribulose-5P (M00006)
Glycolysis (Embden-Meyerhof pathway), glucose => pyruvate (M00001)
Pentose phosphate pathway, non-oxidative phase, fructose-6P => ribose-5P (M00007)
Citrate cycle (TCA cycle, Krebs cycle) (M00009)
Proline biosynthesis, glutamate => proline (M00015)
Lysine biosynthesis, succinyl-DAP pathway, aspartate => lysine (M00016)
Threonine biosynthesis, aspartate => homoserine => threonine (M00018)
Coenzyme A biosynthesis, pantothenate => CoA (M00120)
Biotin biosynthesis, pimeloyl-ACP/CoA => biotin (M00123)
C5 isoprenoid biosynthesis, non-mevalonate pathway (M00096)
Cytochrome bc1 complex respiratory unit (M00151)
UDP-Glc biosynthesis, Glc => UDP-Glc (M00549)
Betaine biosynthesis, choline => betaine (M00555)
Glycine cleavage system (M00621)
Dissimilatory nitrate reduction, nitrate => ammonia (M00530)
Benzoate degradation, benzoate => catechol / methylbenzoate => methylcatechol (M00551)
Isoleucine biosynthesis, threonine => 2-oxobutanoate => isoleucine (M00570)
F-type ATPase, prokaryotes and chloroplasts (M00157)
Phosphate acetyltransferase-acetate kinase pathway, acetyl-CoA => acetate (M00579)
Leucine biosynthesis, 2-oxoisovalerate => 2-oxoisocaproate (M00432)
Pyruvate oxidation, pyruvate => acetyl-CoA (M00307)
Arginine biosynthesis, ornithine => arginine (M00844)
Glycogen degradation, glycogen => glucose-6P (M00855)
Lipoic acid biosynthesis, plants and bacteria, octanoyl-ACP => dihydrolipoyl-E2/H (M00881)
Pyrimidine deoxyribonucleotide biosynthesis, UDP => dTTP (M00938)
Proline degradation, proline => glutamate (M00970)
UDP-GlcNAc biosynthesis, prokaryotes, Fru-6P => UDP-GlcNAc (M00909)
Pyridoxal phosphate biosynthesis, R5P + glyceraldehyde-3P + glutamine => pyridoxal-P (M00916)
Thiamine salvage pathway, HMP/HET => TMP (M00899)
UDP-MurNAc biosynthesis, Fru-6P => UDP-MurNAc (M00995)
UDP-ManNAcA biosynthesis, UDP-GlcNAc => UDP-ManNAcA (M01014)
UDP-Galf biosynthesis, UDP-Glc => UDP-Galf (M01004)
Methylcitrate cycle (M00982)
GDP-Man biosynthesis, Fru-6P => GDP-Man (M01000)

Related pathways:
Glycolysis / Gluconeogenesis; Citrate cycle (TCA cycle); Pentose phosphate pathway; Pentose and glucuronate interconversions; Fructose and mannose metabolism; Galactose metabolism; Ascorbate and aldarate metabolism; Fatty acid biosynthesis; Fatty acid degradation; Mycolic acid biosynthesis; Ubiquinone and other terpenoid-quinone biosynthesis; Oxidative phosphorylation; Arginine biosynthesis; Purine metabolism; Pyrimidine metabolism; Alanine, aspartate and glutamate metabolism; Glycine, serine and threonine metabolism; Monobactam biosynthesis; Cysteine and methionine metabolism; Valine, leucine and isoleucine degradation; Valine, leucine and isoleucine biosynthesis; Lysine biosynthesis; Lysine degradation; Arginine and proline metabolism; Carbapenem biosynthesis; Histidine metabolism; Tyrosine metabolism; Phenylalanine metabolism; Chlorocyclohexane and chlorobenzene degradation; Benzoate degradation; Fluorobenzoate degradation; Tryptophan metabolism; Phenylalanine, tyrosine and tryptophan biosynthesis; Novobiocin biosynthesis; beta-Alanine metabolism; Taurine and hypotaurine metabolism; Selenocompound metabolism; Cyanoamino acid metabolism; D-Amino acid metabolism; Glutathione metabolism; Starch and sucrose metabolism; Other types of O-glycan biosynthesis; Mannose type O-glycan biosynthesis; Amino sugar and nucleotide sugar metabolism; O-Antigen nucleotide sugar biosynthesis; Exopolysaccharide biosynthesis; Peptidoglycan biosynthesis; Teichoic acid biosynthesis; Glycerolipid metabolism; Glycerophospholipid metabolism; Arabinogalactan biosynthesis - Mycobacterium; alpha-Linolenic acid metabolism; Pyruvate metabolism; Xylene degradation; Toluene degradation; Chloroalkane and chloroalkene degradation; Naphthalene degradation; Aminobenzoate degradation; Glyoxylate and dicarboxylate metabolism; Nitrotoluene degradation; Propanoate metabolism; Styrene degradation; Butanoate metabolism; C5-Branched dibasic acid metabolism; One carbon pool by folate; Methane metabolism; Carbon fixation by Calvin cycle; Other carbon fixation pathways; Thiamine metabolism; Riboflavin metabolism; Vitamin B6 metabolism; Nicotinate and nicotinamide metabolism; Pantothenate and CoA biosynthesis; Biotin metabolism; Lipoic acid metabolism; Folate biosynthesis; Porphyrin metabolism; Terpenoid backbone biosynthesis; Carotenoid biosynthesis; Pinene, camphor and geraniol degradation; Nitrogen metabolism; Sulfur metabolism; Caprolactam degradation; Biosynthesis of various antibiotics; Biosynthesis of unsaturated fatty acids
